A KEGG organism pathway
Organism: Sulfurimonas autotrophica (Prokaryotes > Bacteria > Campylobacterota > Sulfurimonas)
Projected from a reference pathway through KEGG orthologs, so not all of it need apply to this organism.

## Reaction sequence 1
Step 1: Pyruvate => (S)-2-Acetolactate. (S)-2-Acetolactate + CO2 <=> 2 Pyruvate (R00226, EC 2.2.1.6). Catalysed by acetolactate synthase I/II/III large subunit: Saut_1091; acetolactate synthase I/III small subunit: Saut_1092.
Step 2: (S)-2-Acetolactate <=> 3-Hydroxy-3-methyl-2-oxobutanoic acid (R05071, EC 1.1.1.86). Catalysed by ketol-acid reductoisomerase: Saut_1661.
Step 3: 3-Hydroxy-3-methyl-2-oxobutanoic acid => (R)-2,3-Dihydroxy-3-methylbutanoate. (R)-2,3-Dihydroxy-3-methylbutanoate + NADP+ <=> 3-Hydroxy-3-methyl-2-oxobutanoic acid + NADPH + H+ (R04440, EC 1.1.1.86). Catalysed by ketol-acid reductoisomerase: Saut_1661.
Alternative to steps 2-3: (S)-2-Acetolactate => (R)-2,3-Dihydroxy-3-methylbutanoate. (R)-2,3-Dihydroxy-3-methylbutanoate + NADP+ <=> (S)-2-Acetolactate + NADPH + H+ (R04439, EC 1.1.1.86). Catalysed by ketol-acid reductoisomerase: Saut_1661.
Step 4: (R)-2,3-Dihydroxy-3-methylbutanoate => 3-Methyl-2-oxobutanoic acid. (R)-2,3-Dihydroxy-3-methylbutanoate <=> 3-Methyl-2-oxobutanoic acid + H2O (R04441, EC 4.2.1.9). Catalysed by dihydroxy-acid dehydratase: Saut_1996.
Step 5: 3-Methyl-2-oxobutanoic acid <=> L-Valine. L-Valine + 2-Oxoglutarate <=> 3-Methyl-2-oxobutanoic acid + L-Glutamate (R01214, EC 2.6.1.42). Catalysed by branched-chain amino acid aminotransferase: Saut_1862.
Step 6: New starting compound: 2-Oxobutanoate => (S)-2-Aceto-2-hydroxybutanoate. Pyruvate + 2-Oxobutanoate <=> (S)-2-Aceto-2-hydroxybutanoate + CO2 (R08648, EC 2.2.1.6). Catalysed by acetolactate synthase I/II/III large subunit: Saut_1091; acetolactate synthase I/III small subunit: Saut_1092.
Step 7: (S)-2-Aceto-2-hydroxybutanoate <=> (R)-3-Hydroxy-3-methyl-2-oxopentanoate (R05069, EC 1.1.1.86). Catalysed by ketol-acid reductoisomerase: Saut_1661.
Step 8: (R)-3-Hydroxy-3-methyl-2-oxopentanoate => (R)-2,3-Dihydroxy-3-methylpentanoate. (R)-2,3-Dihydroxy-3-methylpentanoate + NADP+ <=> (R)-3-Hydroxy-3-methyl-2-oxopentanoate + NADPH + H+ (R05068, EC 1.1.1.86). Catalysed by ketol-acid reductoisomerase: Saut_1661.
Step 9: (R)-2,3-Dihydroxy-3-methylpentanoate => (S)-3-Methyl-2-oxopentanoic acid. (R)-2,3-Dihydroxy-3-methylpentanoate <=> (S)-3-Methyl-2-oxopentanoic acid + H2O (R05070, EC 4.2.1.9). Catalysed by dihydroxy-acid dehydratase: Saut_1996.
Step 10: (S)-3-Methyl-2-oxopentanoic acid <=> L-Isoleucine. L-Isoleucine + 2-Oxoglutarate <=> (S)-3-Methyl-2-oxopentanoic acid + L-Glutamate (R02199, EC 2.6.1.42). Catalysed by branched-chain amino acid aminotransferase: Saut_1862.

## Reaction sequence 2
Step 1: L-Glutamate => N-Acetyl-L-glutamate. Acetyl-CoA + L-Glutamate <=> CoA + N-Acetyl-L-glutamate (R00259, EC 2.3.1.1). Catalysed by amino-acid N-acetyltransferase: Saut_1144; glutamate N-acetyltransferase / amino-acid N-acetyltransferase: N-acetylglutamate synthase (Saut_0577).
Step 2: N-Acetyl-L-glutamate => N-Acetyl-L-glutamate 5-phosphate. ATP + N-Acetyl-L-glutamate <=> ADP + N-Acetyl-L-glutamate 5-phosphate (R02649, EC 2.7.2.8). Catalysed by acetylglutamate kinase: Saut_0901.
Step 3: N-Acetyl-L-glutamate 5-phosphate => N-Acetyl-L-glutamate 5-semialdehyde. N-Acetyl-L-glutamate 5-semialdehyde + Orthophosphate + NADP+ <=> N-Acetyl-L-glutamate 5-phosphate + NADPH + H+ (R03443, EC 1.2.1.38). Catalysed by N-acetyl-gamma-glutamyl-phosphate reductase: Saut_0622.
Step 4: N-Acetyl-L-glutamate 5-semialdehyde => N-Acetylornithine. N-Acetylornithine + 2-Oxoglutarate <=> N-Acetyl-L-glutamate 5-semialdehyde + L-Glutamate (R02283, EC 2.6.1.11). Catalysed by acetylornithine/N-succinyldiaminopimelate aminotransferase: Saut_1370.
Step 5: N-Acetylornithine => L-Ornithine. N-Acetylornithine + L-Glutamate <=> L-Ornithine + N-Acetyl-L-glutamate (R02282, EC 2.3.1.35). Catalysed by glutamate N-acetyltransferase / amino-acid N-acetyltransferase: N-acetylglutamate synthase.

## Reaction sequence 3
Step 1: 3-Methyl-2-oxobutanoic acid + Acetyl-CoA => alpha-Isopropylmalate. alpha-Isopropylmalate + CoA <=> Acetyl-CoA + 3-Methyl-2-oxobutanoic acid + H2O (R01213, EC 2.3.3.13). Catalysed by 2-isopropylmalate synthase: Saut_1879.
Step 2: alpha-Isopropylmalate => (2R,3S)-3-Isopropylmalate. alpha-Isopropylmalate <=> 2-Isopropylmaleate + H2O (R03968, EC 4.2.1.33). Catalysed by 3-isopropylmalate/(R)-2-methylmalate dehydratase large subunit: Saut_2088; 3-isopropylmalate/(R)-2-methylmalate dehydratase small subunit: Saut_1214. Then: (2R,3S)-3-Isopropylmalate <=> 2-Isopropylmaleate + H2O (R04001, EC 4.2.1.33). Catalysed by 3-isopropylmalate/(R)-2-methylmalate dehydratase large subunit: Saut_2088; 3-isopropylmalate/(R)-2-methylmalate dehydratase small subunit: Saut_1214.
Step 3: (2R,3S)-3-Isopropylmalate => 4-Methyl-2-oxopentanoate. (2R,3S)-3-Isopropylmalate + NAD+ <=> (2S)-2-Isopropyl-3-oxosuccinate + NADH + H+ (R04426, EC 1.1.1.85). Catalysed by 3-isopropylmalate dehydrogenase: Saut_1213. Then: 4-Methyl-2-oxopentanoate + CO2 <=> (2S)-2-Isopropyl-3-oxosuccinate (R01652). Non-enzymatic.

## Reaction sequence 4
Step 1: Pyruvate + Thiamin diphosphate => 2-(alpha-Hydroxyethyl)thiamine diphosphate. Pyruvate + Thiamin diphosphate <=> 2-(alpha-Hydroxyethyl)thiamine diphosphate + CO2 (R00014, EC 1.2.4.1, 2.2.1.6). Catalysed by pyruvate dehydrogenase E1 component subunit alpha: Saut_0483, Saut_0557; pyruvate dehydrogenase E1 component subunit beta: Saut_0484, Saut_0558; acetolactate synthase I/II/III large subunit: Saut_1091; acetolactate synthase I/III small subunit: Saut_1092.
Step 2: 2-(alpha-Hydroxyethyl)thiamine diphosphate + Enzyme N6-(lipoyl)lysine <=> [Dihydrolipoyllysine-residue acetyltransferase] S-acetyldihydrolipoyllysine + Thiamin diphosphate (R03270, EC 1.2.4.1). Catalysed by pyruvate dehydrogenase E1 component subunit alpha: Saut_0483, Saut_0557; pyruvate dehydrogenase E1 component subunit beta: Saut_0484, Saut_0558.
Step 3: [Dihydrolipoyllysine-residue acetyltransferase] S-acetyldihydrolipoyllysine => Acetyl-CoA + Enzyme N6-(dihydrolipoyl)lysine. Acetyl-CoA + Enzyme N6-(dihydrolipoyl)lysine <=> CoA + [Dihydrolipoyllysine-residue acetyltransferase] S-acetyldihydrolipoyllysine (R02569, EC 2.3.1.12). Catalysed by pyruvate dehydrogenase E2 component (dihydrolipoyllysine-residue acetyltransferase): Saut_0485, Saut_0559.
Alternative to steps 1-3: Pyruvate => Acetyl-CoA. Pyruvate + CoA + NAD+ <=> Acetyl-CoA + CO2 + NADH + H+ (R00209, EC 1.2.1.104). Catalysed by pyruvate dehydrogenase E1 component subunit alpha: Saut_0483, Saut_0557; pyruvate dehydrogenase E1 component subunit beta: Saut_0484, Saut_0558; dihydrolipoyl dehydrogenase: Saut_0486, Saut_0554; pyruvate dehydrogenase E2 component (dihydrolipoyllysine-residue acetyltransferase): Saut_0485, Saut_0559. Alternatively: 2 Reduced ferredoxin + Acetyl-CoA + CO2 + 2 H+ <=> 2 Oxidized ferredoxin + Pyruvate + CoA (R01196, EC 1.2.7.1, 1.2.7.11). Catalysed by pyruvate ferredoxin oxidoreductase alpha subunit: Saut_1940; pyruvate ferredoxin oxidoreductase beta subunit: Saut_1939; pyruvate ferredoxin oxidoreductase delta subunit: Saut_1941; 2-oxoglutarate/2-oxoacid ferredoxin oxidoreductase subunit alpha: Saut_1119; 2-oxoglutarate/2-oxoacid ferredoxin oxidoreductase subunit beta: Saut_1120. Alternatively: Pyruvate + CoA + Oxidized flavodoxin <=> Acetyl-CoA + CO2 + Reduced flavodoxin (R10866, EC 1.2.8.1). Catalysed by pyruvate synthase (flavodoxin) subunit B: Saut_1939; pyruvate synthase (flavodoxin) subunit C: Saut_1942; pyruvate synthase (flavodoxin) subunit D: Saut_1941.
Step 4: Enzyme N6-(dihydrolipoyl)lysine => Enzyme N6-(lipoyl)lysine. Enzyme N6-(dihydrolipoyl)lysine + NAD+ <=> Enzyme N6-(lipoyl)lysine + NADH + H+ (R07618, EC 1.8.1.4). Catalysed by dihydrolipoyl dehydrogenase: Saut_0486, Saut_0554.

## Reaction sequence 5 (genes listed for only part of it)
Step 1: Oxaloacetate + Acetyl-CoA => Citrate. Reaction R00351. No gene is listed for this step.
Step 2: Citrate => Isocitrate. Citrate <=> cis-Aconitate + H2O (R01325, EC 4.2.1.3). Catalysed by aconitate hydratase 2 / 2-methylisocitrate dehydratase: Saut_1107. Then: Isocitrate <=> cis-Aconitate + H2O (R01900, EC 4.2.1.3). Catalysed by aconitate hydratase 2 / 2-methylisocitrate dehydratase: Saut_1107. Alternatively: Citrate <=> Isocitrate (R01324, EC 4.2.1.3). Catalysed by aconitate hydratase 2 / 2-methylisocitrate dehydratase: Saut_1107.
Step 3: Isocitrate => 2-Oxoglutarate. Isocitrate + NADP+ <=> Oxalosuccinate + NADPH + H+ (R01899, EC 1.1.1.42). Catalysed by isocitrate dehydrogenase: Saut_1113. Then: Oxalosuccinate <=> 2-Oxoglutarate + CO2 (R00268, EC 1.1.1.42). Catalysed by isocitrate dehydrogenase: Saut_1113. Alternatively: Isocitrate + NADP+ <=> 2-Oxoglutarate + CO2 + NADPH + H+ (R00267, EC 1.1.1.42). Catalysed by isocitrate dehydrogenase: Saut_1113.

## Reaction sequence 6 (genes listed for only part of it)
Step 1: Pyruvate => (R)-2-Methylmalate. Reaction R07399. No gene is listed for this step.
Step 2: (R)-2-Methylmalate => 2-Methylmaleate. (R)-2-Methylmalate <=> 2-Methylmaleate + H2O (R03896, EC 4.2.1.35). Catalysed by 3-isopropylmalate/(R)-2-methylmalate dehydratase large subunit: Saut_2088; 3-isopropylmalate/(R)-2-methylmalate dehydratase small subunit: Saut_1214.
Step 3: 2-Methylmaleate => D-erythro-3-Methylmalate. 2-Methylmaleate + H2O <=> D-erythro-3-Methylmalate (R03898, EC 4.2.1.35). Catalysed by 3-isopropylmalate/(R)-2-methylmalate dehydratase large subunit: Saut_2088; 3-isopropylmalate/(R)-2-methylmalate dehydratase small subunit: Saut_1214.
Step 4: D-erythro-3-Methylmalate => 2-Oxobutanoate. 2-Oxobutanoate + CO2 + NADH + H+ <=> D-erythro-3-Methylmalate + NAD+ (R00994, EC 1.1.1.85). Catalysed by 3-isopropylmalate dehydrogenase: Saut_1213.

## Further reactions
L-Aspartate => 4-Phospho-L-aspartate. ATP + L-Aspartate <=> ADP + 4-Phospho-L-aspartate (R00480, EC 2.7.2.4). Catalysed by aspartate kinase: Saut_1702.
4-Phospho-L-aspartate => L-Aspartate 4-semialdehyde. L-Aspartate 4-semialdehyde + Orthophosphate + NADP+ <=> 4-Phospho-L-aspartate + NADPH + H+ (R02291, EC 1.2.1.11). Catalysed by aspartate-semialdehyde dehydrogenase: Saut_0664.
Links 2-Oxoglutarate + L-Phenylalanine and L-Glutamate + Phenylpyruvate. L-Phenylalanine + 2-Oxoglutarate <=> Phenylpyruvate + L-Glutamate (R00694, EC 2.6.1.1). Catalysed by aspartate aminotransferase: Saut_1095.
Links 2-Oxoglutarate + L-Tyrosine and L-Glutamate + 3-(4-Hydroxyphenyl)pyruvate. L-Tyrosine + 2-Oxoglutarate <=> 3-(4-Hydroxyphenyl)pyruvate + L-Glutamate (R00734, EC 2.6.1.1). Catalysed by aspartate aminotransferase: Saut_1095.
2-Oxoglutarate => Succinyl-CoA. 2 Reduced ferredoxin + Succinyl-CoA + CO2 + 2 H+ <=> 2 Oxidized ferredoxin + 2-Oxoglutarate + CoA (R01197, EC 1.2.7.11, 1.2.7.3). Catalysed by 2-oxoglutarate/2-oxoacid ferredoxin oxidoreductase subunit alpha: Saut_1119; 2-oxoglutarate/2-oxoacid ferredoxin oxidoreductase subunit beta: Saut_1120; 2-oxoglutarate ferredoxin oxidoreductase subunit delta: Saut_1118; 2-oxoglutarate ferredoxin oxidoreductase subunit gamma: Saut_1121.
2-Oxoglutarate => Succinyl-CoA. 2-Oxoglutarate + CoA + NAD+ <=> Succinyl-CoA + CO2 + NADH + H+ (R08549, EC 1.2.1.105). Catalysed by dihydrolipoyl dehydrogenase: Saut_0486, Saut_0554.
2-Oxoadipate => Glutaryl-CoA. 2-Oxoadipate + CoA + NAD+ <=> Glutaryl-CoA + CO2 + NADH + H+ (R01933, EC 1.2.1.-). Catalysed by dihydrolipoyl dehydrogenase: Saut_0486, Saut_0554.
3-Methyl-2-oxobutanoic acid => 2-Methylpropanoyl-CoA. 3-Methyl-2-oxobutanoic acid + CoA + NAD+ <=> 2-Methylpropanoyl-CoA + CO2 + NADH + H+ (R01210, EC 1.2.1.25). Catalysed by dihydrolipoyl dehydrogenase: Saut_0486, Saut_0554.
2-Oxobutanoate => Propanoyl-CoA. 2 Oxidized ferredoxin + 2-Oxobutanoate + CoA <=> 2 Reduced ferredoxin + Propanoyl-CoA + CO2 + 2 H+ (R01199, EC 1.2.7.1). Catalysed by pyruvate ferredoxin oxidoreductase alpha subunit: Saut_1940; pyruvate ferredoxin oxidoreductase beta subunit: Saut_1939; pyruvate ferredoxin oxidoreductase delta subunit: Saut_1941.
2-Oxobutanoate <=> (S)-2-Aminobutanoate. (S)-2-Aminobutanoate + 2-Oxoglutarate <=> 2-Oxobutanoate + L-Glutamate (R10991, EC 2.6.1.42). Catalysed by branched-chain amino acid aminotransferase: Saut_1862.
(S)-3-Methyl-2-oxopentanoic acid => (S)-2-Methylbutanoyl-CoA. (S)-3-Methyl-2-oxopentanoic acid + CoA + NAD+ <=> (S)-2-Methylbutanoyl-CoA + CO2 + NADH + H+ (R03171, EC 1.2.1.25). Catalysed by dihydrolipoyl dehydrogenase: Saut_0486, Saut_0554.
Oxaloacetate <=> L-Aspartate. L-Aspartate + 2-Oxoglutarate <=> Oxaloacetate + L-Glutamate (R00355, EC 2.6.1.1). Catalysed by aspartate aminotransferase: Saut_1095.
alpha-Isopropylmalate => (2R,3S)-3-Isopropylmalate. (2R,3S)-3-Isopropylmalate <=> alpha-Isopropylmalate (R10170, EC 4.2.1.33). Catalysed by 3-isopropylmalate/(R)-2-methylmalate dehydratase large subunit: Saut_2088; 3-isopropylmalate/(R)-2-methylmalate dehydratase small subunit: Saut_1214.
(2R,3S)-3-Isopropylmalate => 4-Methyl-2-oxopentanoate. (2R,3S)-3-Isopropylmalate + NAD+ <=> 4-Methyl-2-oxopentanoate + CO2 + NADH + H+ (R10052, EC 1.1.1.85). Catalysed by 3-isopropylmalate dehydrogenase: Saut_1213.
4-Methyl-2-oxopentanoate <=> L-Leucine. L-Leucine + 2-Oxoglutarate <=> 4-Methyl-2-oxopentanoate + L-Glutamate (R01090, EC 2.6.1.42). Catalysed by branched-chain amino acid aminotransferase: Saut_1862.
4-Methyl-2-oxopentanoate => 3-Methylbutanoyl-CoA. 4-Methyl-2-oxopentanoate + CoA + NAD+ <=> 3-Methylbutanoyl-CoA + CO2 + NADH + H+ (R01651, EC 1.2.1.25). Catalysed by dihydrolipoyl dehydrogenase: Saut_0486, Saut_0554.
2-(2'-Methylthio)ethylmalic acid <=> 3-(2'-Methylthio)ethylmalic acid (R08620, EC 4.2.1.170). Catalysed by 3-isopropylmalate/(R)-2-methylmalate dehydratase large subunit: Saut_2088.
Links 2-Oxo-5-methylthiopentanoic acid and Homomethionine. 2-Oxo-5-methylthiopentanoic acid + L-Amino acid <=> Homomethionine + 2-Oxo acid (R08622, EC 2.6.1.-). Catalysed by branched-chain amino acid aminotransferase: Saut_1862.
2-(3'-Methylthio)propylmalic acid <=> 3-(3'-Methylthio)propylmalic acid (R08624, EC 4.2.1.170). Catalysed by 3-isopropylmalate/(R)-2-methylmalate dehydratase large subunit: Saut_2088.
Links 2-Oxo-6-methylthiohexanoic acid and Dihomomethionine. 2-Oxo-6-methylthiohexanoic acid + L-Amino acid <=> Dihomomethionine + 2-Oxo acid (R08626, EC 2.6.1.-). Catalysed by branched-chain amino acid aminotransferase: Saut_1862.
2-(4'-Methylthio)butylmalic acid <=> 3-(4'-Methylthio)butylmalic acid (R08628, EC 4.2.1.170). Catalysed by 3-isopropylmalate/(R)-2-methylmalate dehydratase large subunit: Saut_2088.
2-(5'-Methylthio)pentylmalic acid <=> 3-(5'-Methylthio)pentylmalic acid (R08634, EC 4.2.1.170). Catalysed by 3-isopropylmalate/(R)-2-methylmalate dehydratase large subunit: Saut_2088.
2-(6'-Methylthio)hexylmalic acid <=> 3-(6'-Methylthio)hexylmalic acid (R08641, EC 4.2.1.170). Catalysed by 3-isopropylmalate/(R)-2-methylmalate dehydratase large subunit: Saut_2088.
2-(7'-Methylthio)heptylmalic acid <=> 3-(7'-Methylthio)heptylmalic acid (R08645, EC 4.2.1.170). Catalysed by 3-isopropylmalate/(R)-2-methylmalate dehydratase large subunit: Saut_2088.

This pathway is 2-Oxocarboxylic acid metabolism - Sulfurimonas autotrophica.
KEGG pathway sua01210
Class: Pathway map

2-Oxocarboxylic acids, also called 2-oxo acids and alpha-keto acids, are the most elementary set of metabolites that includes pyruvate (2-oxopropanoate), 2-oxobutanoate, oxaloacetate (2-oxosuccinate) and 2-oxoglutarate. This diagram illustrates the architecture of chain extension and modification reaction modules for 2-oxocarboxylic acids. The chain extension module RM001 is a tricarboxylic pathway where acetyl-CoA derived carbon is used to extend the chain length by one. The chain modification modules RM002 (including RM032) and RM033, together with a reductive amination step (RC00006 or RC00036), generate basic and branched-chain amino acids, respectively. The modification module RM030 is used in the biosynthesis of glucosinolates, a class of plant secondary metabolites, for conversion to oxime followed by addition of thio-glucose moiety. Furthermore, the chain extension from 2-oxoadipate to 2-oxosuberate is followed by coenzyme B biosynthesis in methonogenic archaea.

## Modules complete in this genome
Valine/isoleucine biosynthesis, pyruvate => valine / 2-oxobutanoate => isoleucine (M00019)
Ornithine biosynthesis, glutamate => ornithine (M00028)
Citrate cycle, second carbon oxidation, 2-oxoglutarate => oxaloacetate (M00011)
Leucine biosynthesis, 2-oxoisovalerate => 2-oxoisocaproate (M00432)
Pyruvate oxidation, pyruvate => acetyl-CoA (M00307)
